chlorobactene biosynthesis in Nostoc punctiforme
Subsystem of Nostoc-punctiforme (paromita98/RECONSTRUCTION-OF-GENOME-SCALE-METABOLIC-MODEL), a genome-scale metabolic model of Nostoc punctiforme. It holds 5 reactions and 1 gene.

reaction | equation | compartment | EC | gene rule | PMID
carotenoid beta-end group lyase (decyclizing) | Lycopene -> gamma-Carotene | cytosol | 5.5.1.19 | NC_010628_1_5025840_5023750 | -
carotenoid beta-end group lyase (decyclizing) | gamma-Carotene -> beta-Carotene | cytosol | 5.5.1.19 | NC_010628_1_5025840_5023750 | -
carotenoid beta-end group lyase (decyclizing) | delta-Carotene -> alpha-Carotene | cytosol | 5.5.1.19 | NC_010628_1_5025840_5023750 | -
carotenoid beta-end group lyase (decyclizing) | Neurosporene -> beta-Zeacarotene | cytosol | 5.5.1.19 | NC_010628_1_5025840_5023750 | -
carotenoid beta-end group lyase (decyclizing) | beta-Zeacarotene -> 7,8-Dihydro-beta-carotene | cytosol | 5.5.1.19 | NC_010628_1_5025840_5023750 | -